NA (lgerlin/xfas-metabolic-model): Folate Metabolism
Organism: an organism or community that the file does not name
9 reactions and 8 genes.
The model file names no subsystems; reactions are grouped by the subsystem or pathway that their identifiers have in BiGG, VMH, KEGG or MetaCyc, so a group may be only a fragment of its pathway.

1. Alkaline phosphatase  Dihydroneopterin (AKP1), EC 3.1.3.1
   2 Amino 4 hydroxy 6 erythro 1 2 3 trihydroxypropyl dihydropteridine triphosphate + 3 H2O -> 2 proton H + Dihydroneopterin + 3 Phosphate  (cytosol)
   Genes: XFCFBP8418_006010

2. DHNPA2
   Dihydroneopterin <-> Glycolaldehyde + 6 hydroxymethyl dihydropterin  (cytosol)
   Genes: XFCFBP8418_007450

3. 5,10-methylenetetrahydrofolate reductase (NADH) (MTHFR2), EC 1.5.1.20
   2 proton H + 5 10 Methylenetetrahydrofolate + Nicotinamide adenine dinucleotide reduced -> 5_Methyltetrahydrofolate + NAD+  (cytosol)
   Genes: XFCFBP8418_023810

4. FOMETR
   5_Formyltetrahydrofolate + proton H -> 5 10 Methenyltetrahydrofolate + H2O  (cytosol)
   Genes: XFCFBP8418_001390

5. Tetrahydrofolate aminomethyltransferase (THFAT), EC 2.1.2.10
   H2O + 5 10 Methenyltetrahydrofolate -> proton H + 5_Formyltetrahydrofolate  (cytosol)
   Genes: XFCFBP8418_009820

6. Methenyltetrahydrofolate cyclohydrolase (MTHFC), EC 1.5.1.15, 3.5.4.9
   5 10 Methenyltetrahydrofolate + H2O <-> 10_Formyltetrahydrofolate + proton H  (cytosol)
   Genes: XFCFBP8418_004790

7. Formyltetrahydrofolate deformylase (FTHFD), EC 3.5.1.10
   H2O + 10_Formyltetrahydrofolate -> 5 6 7 8 Tetrahydrofolate + Formate + proton H  (cytosol)
   Genes: XFCFBP8418_017820

8. Glycine Cleavage System (GLYCL), EC 1.4.4.2, 1.8.1.4, 2.1.2.10
   NAD+ + 5 6 7 8 Tetrahydrofolate + Glycine -> Nicotinamide adenine dinucleotide reduced + CO2 + 5 10 Methylenetetrahydrofolate + Ammonium  (cytosol)
   Genes: XFCFBP8418_015760

9. Methylenetetrahydrofolate dehydrogenase (NADP) (MTHFD), EC 1.5.1.5
   NADP+ + 5 10 Methylenetetrahydrofolate <-> Nicotinamide adenine dinucleotide phosphate reduced + 5 10 Methenyltetrahydrofolate  (cytosol)
   Genes: XFCFBP8418_004790

Genes: XFCFBP8418_023810, XFCFBP8418_006010, XFCFBP8418_015760, XFCFBP8418_007450, XFCFBP8418_009820, XFCFBP8418_001390, XFCFBP8418_004790, XFCFBP8418_017820